Vancomycin resistance - Agrobacterium tumefaciens S33
KEGG pathway ata01502
Organism: Agrobacterium tumefaciens S33 (Prokaryotes > Bacteria > Alphaproteobacteria > Agrobacterium)
Derived from the reference map by orthology, which does not show that the pathway is active here.
Class: Human Diseases > Drug resistance: antimicrobial

Vancomycin (VCM) is a glycopeptide antibiotic agent that inhibits the synthesis of peptidolgycan in the production of bacterial cell walls. It is active in most Gram-positive bacteria and acts by binding to the D-Ala-D-Ala C-terminus of pentapeptide, thus blocking the addition of subunits to the peptidoglycan backbone. The resistance to VCM was first described among enterococci in the late 1980s in Europe. Subsequently, vancomycin-resistant enteococci (VRE) have been observed in many countries. The genes encoding resistance are carried on plasmids that can tranfer themselves from cell to cell and on tranponsons that can jump from plamids to the chromosome. Up to now, at least six resistance operon types are characterized, namely VanA, VanB, VanC, VanD, VanE and VanG. The VanA and VanB operons are detected on plasmids or in the chromosome, whereas the rest are found in the chromosome. In addition, Streptomyces, which is non-pathogenic, non-glycopeptide-producing actinomycete, also shows high-level resistance to VCM. In Streptomyces, novel genes (vanK and vanJ) are characterized with no counterparts found in the resistance clusters of pathogenic bacteria. The expression of vancomycin resistance pathway is induced by the VanS-VanR two component system, and D-Ala-D-Lac or D-Ala-D-Ser dipsipeptides are formed in place of D-Ala-D-Ala dipeptide. Thus, VCM cannot bind to pentadepsipeptide[D-Lac] or pentadepsipeptide[D-Ser]. The D-Ala-D-Lac variation shows high levels of resistance to VCM, especially in VanA type, wheras the D-Ala-D-Ser variation shows low levels of resistance. The modified pepidoglycan can interact with cross-linking enzymes (PBPs), thus cell wall is successfully formed.

Genes:
* AWN88_15450: D-alanine--D-alanine ligase [K01921; EC 6.3.2.4]
* AWN88_03360: alanine racemase [K01775; EC 5.1.1.1]
* AWN88_24985: alanine racemase [K01775; EC 5.1.1.1]
* AWN88_15490: UDP-N-acetylmuramoylalanyl-D-glutamyl-2,6-diaminopimelate--D-alanyl-D-alanine ligase [K01929; EC 6.3.2.10]
* mraY (AWN88_15485): phospho-N-acetylmuramoyl-pentapeptide-transferase [K01000; EC 2.7.8.13]
* AWN88_15470: UDP-N-acetylglucosamine--N-acetylmuramyl-(pentapeptide) pyrophosphoryl-undecaprenol N-acetylglucosamine transferase [K02563; EC 2.4.1.227]
